One subsystem of 2702.178 (emmamglass/bacterialvaginosis_interactions), a genome-scale metabolic model of Gardnerella vaginalis: 3 reactions and 4 genes.
The model file names no subsystems; reactions are grouped by the subsystem or pathway that their identifiers have in BiGG, VMH, KEGG or MetaCyc, so a group may be only a fragment of its pathway.
Identifiers like gvh:HMPREF9231_0868 are KEGG genes, often of other species, which seem to stand in for this genome's matching genes.

1. 1,2-Ethanediol:Nad+ Oxidoreductase, EC 1.1.1.77
   1,2-Ethanediol + NAD <-> Glycolaldehyde + NADH + H+  (cytosol)
   Genes: gvh:HMPREF9231_0868

2. Formyltetrahydrofolate Hydrolase, EC 3.5.1.10
   10-Formyltetrahydrofolate + H2O <-> Formate + Tetrahydrofolate + H+  (cytosol)
   Genes: hae:halTADL_3051

3. Phosphoglycolate Phosphatase, Glyoxysomal, EC 3.1.3.18
   2-Phosphoglycolate + H2O -> Phosphate + Glycolate  (cytosol)
   Genes: gvg:HMPREF0421_20820 or cgy:CGLY_10085

Genes: gvh:HMPREF9231_0868, hae:halTADL_3051, gvg:HMPREF0421_20820, cgy:CGLY_10085

Subsystem: Glyoxylate and dicarboxylate metabolism